A KEGG organism pathway
Organism: Achromobacter aegrifaciens (Prokaryotes > Bacteria > Betaproteobacteria > Achromobacter)
Genes are placed on KEGG's reference pathway by orthology. The organism may not use every step.

[Reaction sequence 1]
(1) Nitrate => Nitrite. Nitrite + Acceptor + H2O <=> Nitrate + Reduced acceptor (R00798, EC 1.7.99.-). Catalysed by nitrate reductase / nitrite oxidoreductase, alpha subunit: RA224_17995; nitrate reductase / nitrite oxidoreductase, beta subunit: narH (RA224_17990); assimilatory nitrate reductase catalytic subunit: RA224_06975; nitrate reductase gamma subunit: narI (RA224_17980); nitrate reductase (cytochrome): napA (RA224_20560); nitrate reductase (cytochrome), electron transfer subunit: RA224_20565. Alternatively: Nitrate + Hydroquinone <=> Nitrite + Quinone + H2O (R09497, EC 1.7.5.1). Catalysed by nitrate reductase / nitrite oxidoreductase, alpha subunit: RA224_17995; nitrate reductase / nitrite oxidoreductase, beta subunit: narH; nitrate reductase gamma subunit: narI. Alternatively: 2 Ferrocytochrome + Nitrate <=> 2 Ferricytochrome + Nitrite + H2O (R03071, EC 1.9.6.1). Catalysed by nitrate reductase (cytochrome): napA.
(2) Nitrite => Ammonia. Ammonia + 3 NAD+ + 2 H2O <=> Nitrite + 3 NADH + 3 H+ (R00787, EC 1.7.1.15, 1.7.1.4). Catalysed by nitrite reductase (NADH) large subunit: nirB (RA224_13700); nitrite reductase (NADH) small subunit: nirD (RA224_13695); nitrite reductase [NAD(P)H] large subunit: RA224_06970.

[Reaction sequence 2]
(1) Nitrate => Nitrite. Reaction R00798 (RA224_17995, narH, RA224_06975, narI, napA, RA224_20565), as in step 1 of reaction sequence 1.
* Alternative to step 1: Nitrate => Nitrite. Reaction R03071 (napA), as in step 1 of reaction sequence 1.
(2) Nitrite => Nitric oxide. Nitric oxide + H2O + Ferricytochrome c <=> Nitrite + Ferrocytochrome c + H+ (R00783, EC 1.7.2.1). Catalysed by nitrite reductase (NO-forming): nirK (RA224_20875). Alternatively: Nitric oxide + H2O + Oxidized azurin <=> Nitrite + Reduced azurin + H+ (R00785, EC 1.7.2.1). Catalysed by nitrite reductase (NO-forming): nirK.
(3) Nitric oxide => Nitrous oxide. 2 Nitric oxide + 2 Ferrocytochrome c + 2 H+ <=> Nitrous oxide + 2 Ferricytochrome c + H2O (R00294, EC 1.7.2.5). Catalysed by nitric oxide reductase subunit B: RA224_20890.
(4) Nitrous oxide => Nitrogen. Nitrogen + 2 Ferricytochrome c + H2O <=> Nitrous oxide + 2 Ferrocytochrome c + 2 H+ (R02804, EC 1.7.2.4). Catalysed by nitrous-oxide reductase: nosZ (RA224_10320).

The pathway described above: Nitrogen cycle - Achromobacter aegrifaciens
KEGG pathway aaeg01310
Class: Pathway map

[Modules complete in this genome]
* Dissimilatory nitrate reduction, nitrate => ammonia (M00530)
